One subsystem of Model Exported from COBRA Toolbox (emilpaulitz/PCM), a genome-scale metabolic model of an organism or community that the file does not name: 22 reactions and 12 genes.

1. rxn00544, EC 4.1.1.1
   ThPP, Thiamine pyrophosphate + Acetaldehyde + 0.448082 prot_standard -> 2-(alpha-Hydroxyethyl)thiamine diphosphate  (chloroplast)
   Note: Evidence and GPR from Uniprot or BRENDA

2. Pyr kinase, EC 2.7.1.40
   Adenosine 5-diphosphate + Phosphoenolpyruvate + H+, proton + 0.00453322 prot_G00299 + 0.00474052 prot_G00788 -> Adenosine 5-triphosphate + Pyruvate  (chloroplast)
   Genes: ATJea_1G38950 and ATJea_3G32150

3. ATP:pyruvate,water phosphotransferase, EC 2.7.9.2
   H2O, water + Adenosine 5-triphosphate + Pyruvate + 0.448082 prot_standard -> Adenosine 5-monophosphate + Orthophosphate + Phosphoenolpyruvate + 2 H+, proton  (chloroplast)
   Note: Evidence and GPR from Uniprot or BRENDA

4. Pyr kinase, EC 2.7.1.40
   Adenosine 5-diphosphate + Phosphoenolpyruvate + H+, proton + 0.00474052 prot_G00788 + 0.00459929 prot_G01337 -> Adenosine 5-triphosphate + Pyruvate  (chloroplast)
   Genes: ATJea_3G32150 and ATJea_5G51780

5. ATP:D-fructose-6-phosphate 1-phosphotransferase, EC 2.7.1.11
   Adenosine 5-triphosphate + H+, proton + D-Fructose 6-phosphate + 0.446301 prot_G00490 -> Adenosine 5-diphosphate + Fructose 1,6-bisphosphate  (chloroplast)
   Genes: ATJea_2G22150

6. ATP:D-fructose-6-phosphate 1-phosphotransferase, EC 2.7.1.11
   Adenosine 5-triphosphate + H+, proton + D-Fructose 6-phosphate + 0.226435 prot_G01333 -> Adenosine 5-diphosphate + Fructose 1,6-bisphosphate  (chloroplast)
   Genes: ATJea_5G60350

7. pyruvate:pyruvate acetaldehydetransferase (decarboxylating);, EC 2.2.1.6
   2 Pyruvate + H+, proton + 1.04377 prot_G00663 -> 2-Acetolactate + CO2, carbon dioxide  (chloroplast)
   Genes: ATJea_3G44230

8. 2-phospho-D-glycerate hydro-lyase (phosphoenolpyruvate-forming) (reversible), EC 4.2.1.11
   H2O, water + Phosphoenolpyruvate + 0.349452 prot_G00208 -> 2-Phosphoglycerate  (chloroplast)
   Genes: ATJea_1G66370

9. 2-phospho-D-glycerate hydro-lyase (phosphoenolpyruvate-forming), EC 4.2.1.11
   2-Phosphoglycerate + 0.0517645 prot_G00208 -> H2O, water + Phosphoenolpyruvate  (chloroplast)
   Genes: ATJea_1G66370

10. acetaldehyde:NAD+ oxidoreductase, EC 1.2.1.3, 1.2.1.5
   H2O, water + Acetaldehyde + NAD+ + 0.0696447 prot_Q8W033 -> Acetate + NADH + 2 H+, proton  (chloroplast)
   Genes: At4g34240
   Note: Imported from aragem model, gpr from Uniprot

11. alpha-D-Glucose 1-phosphate 1,6-phosphomutase, EC 5.4.2.2
   2 H+, proton + Glucose 1-phosphate + 0.11664 prot_G01317 -> alpha-D-Glucose 6-phosphate  (chloroplast)
   Genes: ATJea_5G50700

12. alpha-D-Glucose 1-phosphate 1,6-phosphomutase (reversible), EC 5.4.2.2
   alpha-D-Glucose 6-phosphate + 0.0395638 prot_G01317 -> 2 H+, proton + Glucose 1-phosphate  (chloroplast)
   Genes: ATJea_5G50700

13. acetaldehyde:NADP+ oxidoreductase, EC 1.2.1.4, 1.2.1.5
   H2O, water + NADP+ + Acetaldehyde + 0.448082 prot_standard -> Acetate + NADPH + 2 H+, proton  (chloroplast)
   Note: Imported from aragem model, gpr from Uniprot

14. D-glyceraldehyde 3-phosphate:NADP+ oxidoreductase, EC 1.2.1.9, 1.2.1.90
   H2O, water + NADP+ + Glyceraldehyde 3-phosphate + 0.448082 prot_standard -> NADPH + 2 H+, proton + 3-Phosphoglycerate  (chloroplast)
   Note: Imported from aragem model, gpr from Uniprot

15. D-phosphoglycerate 2,3-phosphomutase (reversible), EC 5.4.2.11, 5.4.2.12
   3-Phosphoglycerate + 0.0164119 prot_G00327 -> 2-Phosphoglycerate  (chloroplast)
   Genes: ATJea_1G30580

16. D-phosphoglycerate 2,3-phosphomutase, EC 5.4.2.11, 5.4.2.12
   2-Phosphoglycerate + 0.00271823 prot_G00327 -> 3-Phosphoglycerate  (chloroplast)
   Genes: ATJea_1G30580

17. D-phosphoglycerate 2,3-phosphomutase (reversible), EC 5.4.2.11, 5.4.2.12
   3-Phosphoglycerate + 0.0163726 prot_G00315 -> 2-Phosphoglycerate  (chloroplast)
   Genes: ATJea_1G70230

18. D-phosphoglycerate 2,3-phosphomutase, EC 5.4.2.11, 5.4.2.12
   2-Phosphoglycerate + 0.00271172 prot_G00315 -> 3-Phosphoglycerate  (chloroplast)
   Genes: ATJea_1G70230

19. D-glyceraldehyde-3-phosphate aldose-ketose-isomerase, EC 5.3.1.1
   Glyceraldehyde 3-phosphate + 0.00227585 prot_G00592 -> glycerone phosphate  (chloroplast)
   Genes: ATJea_2G21000

20. D-glyceraldehyde-3-phosphate aldose-ketose-isomerase (reversible), EC 5.3.1.1
   glycerone phosphate + 0.00710571 prot_G00592 -> Glyceraldehyde 3-phosphate  (chloroplast)
   Genes: ATJea_2G21000

21. D-glucose 1-epimerase, EC 5.1.3.3
   alpha-D-Glucose + 0.448082 prot_standard -> beta-D-Glucose  (chloroplast)
   Note: Evidence and GPR from Uniprot or BRENDA

22. D-glucose 1-epimerase (reversible), EC 5.1.3.3
   beta-D-Glucose + 0.448082 prot_standard -> alpha-D-Glucose  (chloroplast)
   Note: Evidence and GPR from Uniprot or BRENDA

Subsystem: Glycolysis / Gluconeogenesis